Dioxin degradation in Mycobacterium leprae (strain Br4923)
Subsystem of Path2Models BMID000000141453, a genome-scale metabolic model of Mycobacterium leprae (strain Br4923). It holds 2 reactions and 1 gene.
The model assigns no subsystems; reactions are grouped by the KEGG pathway of their KEGG reaction, so a group may be only a fragment of its pathway. Arrows are two-way because the pipeline did not curate directions.

1. acetaldehyde:NAD+ oxidoreductase (CoA-acetylating) (MNXR353_i), EC 1.2.1.10
   H(+) + NADH(2-) + acetyl-CoA(4-) <=> CoA + acetaldehyde + NAD(+)  (intracellular)
   Genes: MetaCyc_GJP6_2696_MONOMER

2. 4-Oxalocrotonate carboxy-lyase (MNXR59375_i), EC 4.1.1.77
   H(+) + (3E)-2-oxohex-3-enedioate <=> CO(2) + 2-Hydroxy-2,4-pentadienoate  (intracellular)